One subsystem of Lactobacillus reuteri strain 482_46 (Tjmoutinho/Lactobacillus), a genome-scale metabolic model of Limosilactobacillus reuteri: 3 reactions and 1 gene.
The model file names no subsystems; reactions are grouped by the subsystem or pathway that their identifiers have in BiGG, VMH, KEGG or MetaCyc, so a group may be only a fragment of its pathway.

1. rxn07680, EC 1.1.1.211, 1.1.1.35
   NAD + 3-Hydroxy-OPC8-CoA <=> NADH + H+ + 3-Oxo-OPC8-CoA  (cytosol)
   Genes: 1598_._175_._peg_._588

2. rxn07688, EC 1.1.1.211, 1.1.1.35
   NAD + 3-Hydroxy-OPC4-CoA <=> NADH + H+ + 3-Oxo-OPC4-CoA  (cytosol)
   Genes: 1598_._175_._peg_._588

3. rxn07684, EC 1.1.1.211, 1.1.1.35
   NAD + 3-Hydroxy-OPC6-CoA <=> NADH + H+ + 3-Oxo-OPC6-CoA  (cytosol)
   Genes: 1598_._175_._peg_._588

Subsystem: alpha-Linolenic acid metabolism